486698.10 (emmamglass/ProbioticsAndWomensHealth): genome-scale metabolic model of Mycobacterium riyadhense
File 486698.10.sbml in the GitHub repository emmamglass/ProbioticsAndWomensHealth.

The model has 1502 reactions, 1642 metabolites and 1866 genes. Metabolites by compartment: cytosol 1597, extracellular 45.
The model file names no subsystems; reactions are grouped by the subsystem or pathway that their identifiers have in BiGG, VMH, KEGG or MetaCyc, so a group may be only a fragment of its pathway.

Subsystems (reactions, genes):
- Reactions with no subsystem: 112, 243
- Purine metabolism: 82, 151
- Porphyrin and chlorophyll metabolism: 52, 64
- Exchange and demand reactions: 46, 0
- Pyrimidine metabolism: 45, 56
- Fatty acid biosynthesis: 43, 90
- Transport: 39, 0
- Arginine and proline metabolism: 36, 62
- Cysteine and methionine metabolism: 32, 40
- Phenylalanine metabolism: 31, 97
- Glycine, serine and threonine metabolism: 30, 52
- Metabolism of xenobiotics by cytochrome P450: 29, 15
- Glycolysis / Gluconeogenesis: 27, 87
- Ubiquinone and other terpenoid-quinone biosynthesis: 26, 65
- Glycerophospholipid metabolism: 24, 31
- Alanine, aspartate and glutamate metabolism: 23, 41
- Valine, leucine and isoleucine degradation: 21, 112
- Tyrosine metabolism: 21, 23
- Nicotinate and nicotinamide metabolism: 20, 26
- Fatty acid elongation: 20, 61
- Pentose phosphate pathway: 18, 22
- Phenylalanine, tyrosine and tryptophan biosynthesis: 17, 23
- Benzoate degradation: 17, 49
- Steroid hormone biosynthesis: 17, 12
- Valine, leucine and isoleucine biosynthesis: 17, 17
- Tryptophan metabolism: 16, 39
- Folate biosynthesis: 16, 23
- Starch and sucrose metabolism: 16, 26
- Glyoxylate and dicarboxylate metabolism: 15, 39
- Terpenoid backbone biosynthesis: 15, 24
- Pyruvate metabolism: 15, 42
- One carbon pool by folate: 14, 13
- Histidine metabolism: 14, 33
- Biosynthesis of 12-, 14- and 16-membered macrolides: 14, 9
- Glutathione metabolism: 14, 20
- Methane metabolism: 13, 35
- Fructose and mannose metabolism: 13, 19
- Pantothenate and CoA biosynthesis: 13, 25
- Citrate cycle (TCA cycle): 13, 29
- Amino sugar and nucleotide sugar metabolism: 12, 16
- Aminobenzoate degradation: 12, 20
- Steroid biosynthesis: 12, 3
- Vitamin B6 metabolism: 12, 8
- Fatty Acid Degradation: 11, 126
- Lysine biosynthesis: 11, 27
- Chlorocyclohexane and chlorobenzene degradation: 11, 18
- Drug metabolism - other enzymes: 11, 14
- Limonene and pinene degradation: 10, 70
- Sulfur metabolism: 10, 26
- Primary bile acid biosynthesis: 10, 7
- Riboflavin metabolism: 10, 12
- Pentose and glucuronate interconversions: 9, 23
- Glycerolipid metabolism: 9, 62
- Chloroalkane and chloroalkene degradation: 9, 35
- beta-Alanine metabolism: 8, 88
- Streptomycin biosynthesis: 8, 15
- Galactose metabolism: 8, 20
- Thiamine metabolism: 8, 12
- Geraniol degradation: 8, 43
- Steroid degradation: 7, 21
- Butanoate metabolism: 7, 11
- Selenocompound metabolism: 7, 30
- Caprolactam degradation: 7, 26
- Sesquiterpenoid and triterpenoid biosynthesis: 7, 5
- Drug metabolism - cytochrome P450: 7, 17
- Biotin metabolism: 7, 13
- Carotenoid biosynthesis: 7, 5
- Peptidoglycan biosynthesis: 6, 12
- Taurine and hypotaurine metabolism: 6, 8
- Styrene degradation: 6, 13
- Propanoate metabolism: 6, 8
- Tetracycline biosynthesis: 6, 6
- alpha-Linolenic acid metabolism: 6, 7
- Glucosinolate biosynthesis: 6, 1
- Biosynthesis of unsaturated fatty acids: 5, 37
- Toluene degradation: 5, 11
- Polycyclic aromatic hydrocarbon degradation: 5, 7
- C5-Branched dibasic acid metabolism: 5, 8
- Nitrogen metabolism: 5, 22
- Monoterpenoid biosynthesis: 5, 7
- Naphthalene degradation: 5, 13
- Lysine degradation: 5, 12
- Synthesis and degradation of ketone bodies: 5, 6
- Ascorbate and aldarate metabolism: 4, 16
- Carbon fixation pathways in prokaryotes: 4, 9
- Cyanoamino acid metabolism: 4, 6
- Inositol phosphate metabolism: 4, 4
- D-Arginine and D-ornithine metabolism: 4, 9
- Arachidonic acid metabolism: 4, 1
- fatty acid beta-oxidation II (peroxisome): 3, 44
- phytyl diphosphate biosynthesis: 3, 1
- Lipopolysaccharide biosynthesis: 3, 3
- Sphingolipid metabolism: 3, 10
- Fluorobenzoate degradation: 3, 7
- Retinol metabolism: 3, 15
- D-Glutamine and D-glutamate metabolism: 3, 5
- Carbon fixation in photosynthetic organisms: 3, 5
- Penicillin and cephalosporin biosynthesis: 3, 4
- Xylene degradation: 3, 3
- Biosynthesis of ansamycins: 3, 6
- Biosynthesis of type II polyketide products: 3, 2
- Puromycin biosynthesis: 3, 3
- Ether lipid metabolism: 2, 8
- molybdenum cofactor biosynthesis: 2, 10
- rebeccamycin biosynthesis: 2, 2
- Phenylpropanoid biosynthesis: 2, 5
- Aminoacyl-tRNA biosynthesis: 2, 4
- Phosphonate and phosphinate metabolism: 2, 3
- D-Alanine metabolism: 2, 4
- capsaicin biosynthesis: 2, 0
- acetyl-CoA fermentation to butanoate II: 1, 2
- pyruvate fermentation to acetate and lactate I: 1, 17
- superpathway of cytosolic glycolysis (plants), pyruvate dehydrogenase and TCA cycle: 1, 8
- Butirosin and neomycin biosynthesis: 1, 3
- enterobacterial common antigen biosynthesis: 1, 1
- lactose degradation II: 1, 2
- unsaturated, even numbered fatty acid beta-oxidation: 1, 34
- beta-alanine biosynthesis II: 1, 4
- Biosynthesis of siderophore group nonribosomal peptides: 1, 2
- sulfide oxidation III (persulfide dioxygenase): 1, 1
- cyanate degradation: 1, 5
- N-Glycan biosynthesis: 1, 7
- citrate lyase activation: 1, 2
- Ethylbenzene degradation: 1, 5
- Tropane, piperidine and pyridine alkaloid biosynthesis: 1, 4
- S-methyl-5'-thioadenosine degradation III: 1, 3
- superpathway of seleno-compound metabolism: 1, 4
- Nitrotoluene degradation: 1, 1
- Biosynthesis of vancomycin group antibiotics: 1, 1
- methanol oxidation to carbon dioxide: 1, 2
- Bisphenol degradation: 1, 1
- Glycosphingolipid biosynthesis - ganglio series: 1, 1
- Lipoic acid metabolism: 1, 1
- L-lysine degradation VI: 1, 1
- trehalose degradation I (low osmolarity): 1, 1
- superpathway of (Kdo)2-lipid A biosynthesis: 1, 1
- Clavulanic acid biosynthesis: 1, 1
- bile acid 7alpha-dehydroxylation: 1, 1
- Polyketide sugar unit biosynthesis: 1, 1
- gallate degradation II: 1, 2
- nylon-6 oligomer degradation: 1, 1
- Dioxin degradation: 1, 1
- type IV lipoteichoic acid biosynthesis (S. pneumoniae): 1, 0
- superpathway of phospholipid biosynthesis I (bacteria): 1, 0
- iron reduction and absorption: 1, 0

Biomass reaction Biomass Reaction: 0.4 Protein biosynthesis + 0.15 RNA transcription + 0.05 DNA replication + 0.05 Lipid + 0.2 Cofactor Pool + 20 H2O + 20 ATP => Biomass + 20 ADP + 20 Phosphate